Vitamin B6 metabolism in Rothia dentocariosa
Subsystem of 2047.689 (emmamglass/Bacterial_Pathogens_GENRE_Database), a genome-scale metabolic model of Rothia dentocariosa. It holds 6 reactions and 5 genes.
The model file names no subsystems; reactions are grouped by the subsystem or pathway that their identifiers have in BiGG, VMH, KEGG or MetaCyc, so a group may be only a fragment of its pathway.
Identifiers like bur:Bcep18194_B2855 are KEGG genes, often of other species, which seem to stand in for this genome's matching genes.

reaction | equation | compartment | EC | gene rule | PMID
PYRIDOXINE-4-DEHYDROGENASE-RXN | Pyridoxol + NADP ⇌ Pyridoxal + NADPH + H+ | cytosol | 1.1.1.65 | bur:Bcep18194_B2855 | -
ATP:pyridoxal 5'-phosphotransferase | ATP + Pyridoxal ⇌ ADP + Pyridoxal phosphate + H+ | cytosol | 2.7.1.35 | - | -
R07456 | Pyridoxal phosphate + L-Glutamate → Glyceraldehyde3-phosphate + D-Ribulose5-phosphate + L-Glutamine | cytosol | - | rdn:HMPREF0733_11098 or rdn:HMPREF0733_11099 | -
NAD-dependent threonine 4-phosphate dehydrogenase | 4-(Phosphonooxy)-threonine + NAD ⇌ 2-Amino-3-oxo-4-phosphonooxybutyrate + NADH + H+ | cytosol | 1.1.1.262 | rhj:HZY79_12550 | -
rxn05116 | H+ + 2-Amino-3-oxo-4-phosphonooxybutyrate → 3-Amino-2-oxopropyl phosphate + CO2 | cytosol | - | rhj:HZY79_12550 | -
O-Phospho-4-hydroxy-L-threonine phospho-lyase (adding water) | H2O + 4-(Phosphonooxy)-threonine → 4-Hydroxy-L-threonine + Phosphate | cytosol | 4.2.3.1 | rdn:HMPREF0733_11707 | -

Genes: rdn:HMPREF0733_11098, rdn:HMPREF0733_11099, bur:Bcep18194_B2855, rhj:HZY79_12550, rdn:HMPREF0733_11707